119856.8 (emmamglass/PATHGENN): Chloroalkane and chloroalkene degradation
Organism: Francisella tularensis subsp. tularensis
8 reactions and 6 genes.
The model file names no subsystems; reactions are grouped by the subsystem or pathway that their identifiers have in BiGG, VMH, KEGG or MetaCyc, so a group may be only a fragment of its pathway.
Gene identifiers with a prefix, such as blab:EYS05_10065, appear to be sequence matches in KEGG and can belong to other species.

- Ethyne + H2O + ATP + H+ + Reducedferredoxin ⇌ Ethylene + ADP + Phosphate + Oxidizedferredoxin in the cytosol. Reduced Ferredoxin:Acetylene Oxidoreductase (Atp-Hydrolysing) (EC 1.18.6.1), encoded by blab:EYS05_10065.
- cis-1,3-Dichloropropene + H2O ⇌ H+ + Cl- + cis-3-Chloro-2-propene-1-ol in the cytosol. cis-1,3-Dichloropropene chlorohydrolase (EC 3.8.1.5), encoded by dia:Dtpsy_1592.
- Dutch liquid + H2O ⇌ 2-Chloroethanol + H+ + Cl- in the cytosol. 1,2-Dichloroethane halidohydrolase (EC 3.8.1.5), encoded by dia:Dtpsy_1592.
- trans-1,3-Dichloropropene + H2O ⇌ trans-3-Chloro-2-propene-1-ol + H+ + Cl- in the cytosol. trans-1,3-Dichloropropene chlorohydrolase (EC 3.8.1.5), encoded by dia:Dtpsy_1592.
- 2-Chloroethanol + Pyrroloquinoline-quinone → 2-Chloroethanal + PQQH2 in the cytosol. 2-Chloroethanol:Cytochrome C Oxidoreductase (EC 1.1.2.8), encoded by mars:A8C75_12620.
- H2O + NAD + 2-Chloroethanal ⇌ Chloroacetic acid + NADH + 2 H+ in the cytosol. Chloroacetaldehyde:NAD+ oxidoreductase (EC 1.2.1.-, 1.2.1.3), encoded by ftd:AS84_1566.
- cis-3-Chloro-2-propene-1-ol + NAD ⇌ cis-3-Chloroallyl aldehyde + NADH + H+ in the cytosol. cis-3-Chloro-2-propene-1-ol:NAD+ oxidoreductase (EC 1.1.1.1), encoded by ftd:AS84_291 or efa:EF0111.
- H2O + cis-3-Chloroallyl aldehyde → cis-3-Chloroacrylic acid + 3 H+ in the cytosol. rxn06890 (EC 1.2.1.3), encoded by ftd:AS84_1566.

Genes: mars:A8C75_12620, blab:EYS05_10065, ftd:AS84_291, efa:EF0111, dia:Dtpsy_1592, ftd:AS84_1566